ecoli (jotech/gapseq): L-selenocysteine biosynthesis I (bacteria)
Organism: an organism or community that the file does not name
3 reactions and 3 genes.

reaction | equation | compartment | EC | gene rule | PMID
ATP:selenide, water phosphotransferase | H2O + ATP + Selenide <-> Phosphate + 2 H+ + AMP + Selenophosphate | cytosol | 2.7.9.3 | NP_416278.1 | -
selenophosphate:L-seryl-tRNASec selenium transferase | H+ + Selenophosphate + L-Seryl-tRNA(Sec) <-> Phosphate + L-Selenocysteinyl-tRNA(Sec) | cytosol | 2.9.1.1 | NP_418048.1 | -
L-Serine:tRNA(Ser) ligase (AMP-forming) | ATP + L-Serine + tRNA(Ser) <-> PPi + 2 H+ + AMP + L-Seryl-tRNA(Ser) | cytosol | 6.1.1.11 | NP_415413.1 | -

Genes: NP_416278.1, NP_415413.1, NP_418048.1